Cofactor and Prosthetic Group Biosynthesis in an organism or community that the file does not name
Subsystem of SRR9220721.asm1 (Gibbons-Lab/2021_microbiome_course_data), a genome-scale metabolic model of an organism or community that the file does not name. It holds 160 reactions and 183 genes.
The model file names no subsystems; reactions are grouped by the subsystem or pathway that their identifiers have in BiGG, VMH, KEGG or MetaCyc, so a group may be only a fragment of its pathway.

1. P-aminobenzoyl-glutamate hydrolase (4ABZGLUH)
   4-aminobenzoyl-glutamate + H2O <=> 4-Aminobenzoate + L-Glutamate  (cytosol)
   Genes: k141_28_74 and k141_28_75

2. Dihydropteroate synthase (DHPS2), EC 2.5.1.15
   4-Aminobenzoate + 6-hydroxymethyl-dihydropterin pyrophosphate => Dihydropteroate + Diphosphate  (cytosol)
   Genes: k141_122_160
   Rhea 19949, 19950; KEGG R03067; MetaNetX MNXR140085

3. Dihydrofolate synthase (DHFS), EC 6.3.2.12, 6.3.2.17
   ATP + Dihydropteroate + L-Glutamate => ADP + 7,8-Dihydrofolate + H+ + Phosphate  (cytosol)
   Genes: k141_160_160
   Rhea 23584, 23585; KEGG R02237; MetaNetX MNXR140043

4. Dihydrofolate reductase (DHFR), EC 1.5.1.3
   7,8-Dihydrofolate + H+ + NADPH <=> NADP+ + 5,6,7,8-Tetrahydrofolate  (cytosol)
   Genes: k141_122_160 or k141_160_74 or k141_16_6 or k141_186_165 or k141_202_174
   Rhea 15009, 15010; KEGG R00939; MetaNetX MNXR97401

5. Gamma-glutamylcysteine synthetase (GLUCYS), EC 6.3.2.2
   ATP + L-Cysteine + L-Glutamate => ADP + Gamma-L-Glutamyl-L-cysteine + H+ + Phosphate  (cytosol)
   Genes: k141_202_308
   Rhea 13285, 13286; KEGG R00894; MetaNetX MNXR100074

6. Glutathione synthetase (GTHS), EC 6.3.2.3
   ATP + Gamma-L-Glutamyl-L-cysteine + Glycine => ADP + Reduced glutathione + H+ + Phosphate  (cytosol)
   Genes: k141_202_31
   Rhea 13557, 13558; KEGG R00497; MetaNetX MNXR100450

7. Formaldehyde glutathione ligase (spontaneous) (FALGTHLs), EC 4.4.1.22
   Formaldehyde + Reduced glutathione <=> Hydroxymethylglutathione  (cytosol)
   Genes: none (spontaneous)
   Rhea 22488, 22489; KEGG R06982; MetaNetX MNXR99239

8. Formaldehyde dehydrogenase (FALDH2), EC 1.1.1.284
   Hydroxymethylglutathione + NAD+ <=> S-Formylglutathione + H+ + NADH  (cytosol)
   Genes: k141_120_75
   Rhea 19985, 19986; KEGG R06983; MetaNetX MNXR99237

9. S-Formylglutathione hydralase (SFGTHi), EC 3.1.2.12
   S-Formylglutathione + H2O => Formate + Reduced glutathione + H+  (cytosol)
   Genes: k141_120_74 or k141_206_97
   Rhea 14961, 14962; KEGG R00527; MetaNetX MNXR104357

10. Glutathione oxidoreductase (GTHOr), EC 1.8.1.7
   Oxidized glutathione + H+ + NADPH <=> 2 Reduced glutathione + NADP+  (cytosol)
   Genes: k141_128_132 or k141_43_32 or k141_94_44 or (k141_149_344 and k141_43_32)
   Rhea 11740, 11741; KEGG R00115; MetaNetX MNXR100098

11. Glutamyl-tRNA synthetase (GLUTRS), EC 6.1.1.17, 6.1.1.24
   ATP + L-Glutamate + TRNA (Glu) => AMP + L-Glutamyl-tRNA(Glu) + Diphosphate  (cytosol)
   Genes: k141_160_93 or k141_38_121
   KEGG R05578; MetaNetX MNXR100295

12. Glutamyl-tRNA reductase (GLUTRR), EC 1.2.1.70
   L-Glutamyl-tRNA(Glu) + H+ + NADPH => L-Glutamate 1-semialdehyde + NADP+ + TRNA (Glu)  (cytosol)
   Genes: k141_55_26
   KEGG R04109; MetaNetX MNXR100294

13. Glutamate-1-semialdehyde aminotransferase (G1SAT), EC 5.4.3.8
   L-Glutamate 1-semialdehyde <=> 5-Amino-4-oxopentanoate  (cytosol)
   Genes: k141_186_267
   Rhea 14265, 14266; KEGG R02272; MetaNetX MNXR99850

14. Porphobilinogen synthase (PPBNGS), EC 4.2.1.24
   2 5-Amino-4-oxopentanoate => 2 H2O + H+ + Porphobilinogen  (cytosol)
   Genes: k141_120_84
   Rhea 24064, 24065; KEGG R00036; MetaNetX MNXR103095

15. Hydroxymethylbilane synthase (HMBS), EC 2.5.1.61, 4.3.1.8
   H2O + 4 Porphobilinogen => Hydroxymethylbilane + 4 Ammonium  (cytosol)
   Genes: k141_80_35
   Rhea 13185, 13186; KEGG R00084; MetaNetX MNXR100658

16. Uroporphyrinogen-III synthase (UPP3S), EC 4.2.1.75
   Hydroxymethylbilane => H2O + Uroporphyrinogen III  (cytosol)
   Genes: k141_43_183 or k141_80_34
   Rhea 18965, 18966; KEGG R03165; MetaNetX MNXR105139

17. Uroporphyrinogen methyltransferase (UPP3MT), EC 2.1.1.107
   2 S-Adenosyl-L-methionine + Uroporphyrinogen III => 2 S-Adenosyl-L-homocysteine + Dihydrosirohydrochlorin + H+  (cytosol)
   Genes: k141_43_183 or k141_80_33
   Rhea 32459, 32460; KEGG R03194; MetaNetX MNXR105137

18. Sirohydrochlorin dehydrogenase (NAD) (SHCHD2), EC 1.3.1.76
   Dihydrosirohydrochlorin + NAD+ => H+ + NADH + Sirohydrochlorin  (cytosol)
   Genes: k141_43_183
   Rhea 15613, 15614; KEGG R03947; MetaNetX MNXR104373

19. Sirohydrochlorin ferrochelatase (SHCHF), EC 4.99.1.4
   Fe2+ + Sirohydrochlorin => 3 H+ + Siroheme  (cytosol)
   Genes: k141_43_183
   Rhea 24360, 24361; KEGG R02864; MetaNetX MNXR104375

20. Uroporphyrinogen decarboxylase (uroporphyrinogen III) (UPPDC1), EC 4.1.1.37
   4 H+ + Uroporphyrinogen III => 4 CO2 + Coproporphyrinogen III  (cytosol)
   Genes: k141_172_10
   Rhea 19865, 19866; KEGG R03197; MetaNetX MNXR105140

21. Coproporphyrinogen oxidase (O2 required) (CPPPGO), EC 1.3.3.3
   Coproporphyrinogen III + 2 H+ + O2 => 2 CO2 + 2 H2O + Protoporphyrinogen IX  (cytosol)
   Genes: k141_160_64 or k141_202_23 or (k141_201_8 and k141_202_23)
   Rhea 18257, 18258; KEGG R03220; MetaNetX MNXR96880

22. Protoporphyrinogen oxidase (aerobic) (PPPGO), EC 1.3.3.4
   1.5 O2 + Protoporphyrinogen IX => 3 H2O + Protoporphyrin  (cytosol)
   Genes: k141_55_24 or k141_80_79
   MetaNetX MNXR103128

23. Ferrochelatase (FCLT), EC 4.99.1.1
   Fe2+ + Protoporphyrin => 2 H+ + Protoheme  (cytosol)
   Genes: k141_120_187 or k141_160_69 or k141_190_55
   Rhea 22584, 22585; KEGG R00310; MetaNetX MNXR99471

24. Heme O synthase (HEMEOS), EC 2.5.1.-
   Farnesyl diphosphate + H2O + Protoheme => Heme O C49H56FeN4O5 + Diphosphate  (cytosol)
   Genes: k141_120_141
   Rhea 28070, 28071; KEGG R07411; MetaNetX MNXR100596

25. Protoporphyrinogen oxidase (anaerobic) (PPPGO3), EC 1.3.3.4
   3 Fumarate + Protoporphyrinogen IX => Protoporphyrin + 3 Succinate  (cytosol)
   Genes: k141_80_79
   MetaNetX MNXR103130

26. Oxygen Independent coproporphyrinogen-III oxidase (CPPPGO2), EC 1.3.98.3, 1.3.99.22
   2 S-Adenosyl-L-methionine + Coproporphyrinogen III => 2 CO2 + 2 5'-Deoxyadenosine + 2 L-Methionine + Protoporphyrinogen IX  (cytosol)
   Genes: k141_201_8 or k141_202_23
   Rhea 15425, 15426; KEGG R06895; MetaNetX MNXR96881

27. 5'-deoxyadenosine nuclosidase (5DOAN)
   5'-Deoxyadenosine + H2O => 5'-deoxyribose + Adenine  (cytosol)
   Genes: k141_186_272
   Rhea 29859, 29860; MetaNetX MNXR95069

28. O-Phospho-4-hydroxy-L-threonine:2-oxoglutarate aminotransferase (OHPBAT), EC 2.6.1.52
   L-Glutamate + 2-Oxo-3-hydroxy-4-phosphobutanoate <=> 2-Oxoglutarate + O-Phospho-4-hydroxy-L-threonine  (cytosol)
   Genes: k141_140_27
   Rhea 16573, 16574; KEGG R05085; MetaNetX MNXR102169

29. 2-oxoglutarate decarboxylase (OXGDC2), EC 4.1.1.71
   2-Oxoglutarate + H+ + Thiamine diphosphate => CO2 + Succinate semialdehyde-thiamin diphosphate anion  (cytosol)
   Genes: k141_160_208
   MetaNetX MNXR102244

30. 2-succinyl-6-hydroxy-2,4-cyclohexadiene 1-carboxylate synthase (SHCHCS2)
   Isochorismate + Succinate semialdehyde-thiamin diphosphate anion => 2-Succinyl-6-hydroxy-2,4-cyclohexadiene-1-carboxylate + Pyruvate + Thiamine diphosphate  (cytosol)
   Genes: k141_160_208
   MetaNetX MNXR134497

31. O-succinylbenzoate-CoA synthase (SUCBZS), EC 4.2.1.113
   2-Succinyl-6-hydroxy-2,4-cyclohexadiene-1-carboxylate => H2O + O-Succinylbenzoate  (cytosol)
   Genes: k141_160_211
   Rhea 10196, 10197; KEGG R04031; MetaNetX MNXR108605

32. O-succinylbenzoate-CoA ligase (SUCBZL), EC 6.2.1.26
   ATP + CoA + O-Succinylbenzoate => AMP + Diphosphate + O-Succinylbenzoyl-CoA  (cytosol)
   Genes: k141_160_212 or k141_186_154
   Rhea 17009, 17010; KEGG R04030; MetaNetX MNXR104612

33. 1,4-dihydroxy-2-napthoyl-CoA synthase (DHNCOAS)
   H+ + O-Succinylbenzoyl-CoA => 1,4-dihydroxy-2-napthoyl-CoA + H2O  (cytosol)
   Genes: k141_160_210
   MetaNetX MNXR97412

34. 1,4-dihydroxy-2-napthoyl-CoA thioesterase (DHNCOAT)
   1,4-dihydroxy-2-napthoyl-CoA + H2O => CoA + 1,4-Dihydroxy-2-naphthoate + H+  (cytosol)
   Genes: k141_149_313 or k141_38_63
   MetaNetX MNXR97413

35. 1,4-dihydroxy-2-naphthoate octaprenyltransferase (DHNAOT)
   1,4-Dihydroxy-2-naphthoate + All-trans-Octaprenyl diphosphate => 2-Demethylmenaquinone 8 + CO2 + H+ + Diphosphate  (cytosol)
   Genes: k141_195_159
   MetaNetX MNXR97406

36. S-adenosylmethione:2-demethylmenaquinone methyltransferase (AMMQT8_2)
   2-Demethylmenaquinone 8 + S-Adenosyl-L-methionine => S-Adenosyl-L-homocysteine + H+ + Menaquinone 8  (cytosol)
   Genes: k141_80_64
   MetaNetX MNXR95823

37. L-aspartate oxidase (ASPO4)
   L-Aspartate + Menaquinone 8 => H+ + Iminoaspartate + Menaquinol 8  (cytosol)
   Genes: k141_2_126
   Rhea 29191, 29192; MetaNetX MNXR96092

38. Quinolinate synthase (QULNS), EC 2.5.1.72
   Dihydroxyacetone phosphate + Iminoaspartate => 2 H2O + Phosphate + Quinolinate  (cytosol)
   Genes: k141_38_56
   Rhea 25888, 25889; KEGG R04292; MetaNetX MNXR103400

39. Nicotinate-nucleotide diphosphorylase (carboxylating) (NNDPR), EC 2.4.2.19
   2 H+ + 5-Phospho-alpha-D-ribose 1-diphosphate + Quinolinate => CO2 + Nicotinate D-ribonucleotide + Diphosphate  (cytosol)
   Genes: k141_186_222
   Rhea 12733, 12734; KEGG R03348; MetaNetX MNXR101980

40. 1,4-dihydroxy-2-naphthoate octaprenyltransferase (DHNAOT4), EC 2.5.1.74
   1,4-Dihydroxy-2-naphthoate + H+ + All-trans-Octaprenyl diphosphate => 2-Demethylmenaquinol 8 + CO2 + Diphosphate  (cytosol)
   Genes: k141_128_99 or k141_202_260
   Rhea 30099, 30100; MetaNetX MNXR97408

41. S-adenosylmethione:2-demthylmenaquinole methyltransferase (menaquinone 8) (AMMQLT8), EC 2.1.1.163
   2-Demethylmenaquinol 8 + S-Adenosyl-L-methionine => S-Adenosyl-L-homocysteine + H+ + Menaquinol 8  (cytosol)
   Genes: k141_80_64
   Rhea 30063, 30064; MetaNetX MNXR95819

42. Naphthoate synthase (NPHS), EC 4.1.3.36
   O-Succinylbenzoyl-CoA => CoA + 1,4-Dihydroxy-2-naphthoate  (cytosol)
   Genes: k141_160_210 or k141_186_153
   Rhea 15525, 15526; KEGG R04150; MetaNetX MNXR102012

43. 1-deoxy-D-xylulose 5-phosphate synthase (DXPS), EC 2.2.1.7
   Glyceraldehyde 3-phosphate + H+ + Pyruvate => CO2 + 1-deoxy-D-xylulose 5-phosphate  (cytosol)
   Genes: k141_120_133
   Rhea 12605, 12606; KEGG R05636; MetaNetX MNXR97831

44. 1-deoxy-D-xylulose reductoisomerase (DXPRIi), EC 1.1.1.267
   1-deoxy-D-xylulose 5-phosphate + H+ + NADPH => 2-C-methyl-D-erythritol 4-phosphate + NADP+  (cytosol)
   Genes: k141_186_284
   Rhea 13717, 13718; KEGG R05688; MetaNetX MNXR97830

45. 2-C-methyl-D-erythritol 4-phosphate cytidylyltransferase (MEPCT), EC 2.7.7.60
   2-C-methyl-D-erythritol 4-phosphate + CTP + H+ => 4-(cytidine 5'-diphospho)-2-C-methyl-D-erythritol + Diphosphate  (cytosol)
   Genes: k141_202_252 or k141_202_253
   Rhea 13429, 13430; KEGG R05633; MetaNetX MNXR96807

46. 4-(cytidine 5'-diphospho)-2-C-methyl-D-erythritol kinase (CDPMEK), EC 2.7.1.148
   4-(cytidine 5'-diphospho)-2-C-methyl-D-erythritol + ATP => 2-phospho-4-(cytidine 5'-diphospho)-2-C-methyl-D-erythritol + ADP + H+  (cytosol)
   Genes: k141_55_28
   Rhea 18437, 18438; KEGG R05634; MetaNetX MNXR96558

47. 2-C-methyl-D-erythritol 2,4-cyclodiphosphate synthase (MECDPS), EC 4.6.1.12
   2-phospho-4-(cytidine 5'-diphospho)-2-C-methyl-D-erythritol => 2-C-methyl-D-erythritol 2,4-cyclodiphosphate + CMP  (cytosol)
   Genes: k141_202_253
   Rhea 23864, 23865; KEGG R05637; MetaNetX MNXR101424

48. 2C-methyl-D-erythritol 2,4 cyclodiphosphate dehydratase (MECDPDH2)
   2-C-methyl-D-erythritol 2,4-cyclodiphosphate + NADH => 1-hydroxy-2-methyl-2-(E)-butenyl 4-diphosphate + H2O + NAD+  (cytosol)
   Genes: k141_2_67
   MetaNetX MNXR101448

49. 1-hydroxy-2-methyl-2-(E)-butenyl 4-diphosphate reductase (dmpp) (DMPPS), EC 1.17.1.2
   1-hydroxy-2-methyl-2-(E)-butenyl 4-diphosphate + H+ + NADH => Dimethylallyl diphosphate + H2O + NAD+  (cytosol)
   Genes: k141_140_23 or k141_186_145
   MetaNetX MNXR97524

50. Dimethylallyltranstransferase (DMATT), EC 2.5.1.1
   Dimethylallyl diphosphate + Isopentenyl diphosphate => Geranyl diphosphate + Diphosphate  (cytosol)
   Genes: k141_120_134 or k141_122_170
   Rhea 22408, 22409; KEGG R01658; MetaNetX MNXR97512

51. Geranyltranstransferase (GRTT), EC 2.5.1.10
   Geranyl diphosphate + Isopentenyl diphosphate => Farnesyl diphosphate + Diphosphate  (cytosol)
   Genes: k141_120_134 or k141_122_170 or k141_186_285
   Rhea 19361, 19362; KEGG R02003; MetaNetX MNXR99634

52. Octaprenyl pyrophosphate synthase (OCTDPS), EC 2.5.1.90
   Farnesyl diphosphate + 5 Isopentenyl diphosphate => All-trans-Octaprenyl diphosphate + 5 Diphosphate  (cytosol)
   Genes: k141_122_170
   Rhea 27798, 27799; KEGG R09248; MetaNetX MNXR102153

53. Hydroxybenzoate octaprenyltransferase (HBZOPT), EC 2.5.1.39
   4-Hydroxybenzoate + All-trans-Octaprenyl diphosphate => 3-Octaprenyl-4-hydroxybenzoate + Diphosphate  (cytosol)
   Genes: k141_195_159
   Rhea 27782, 27783; KEGG R05615; MetaNetX MNXR100566

54. Octaprenyl-hydroxybenzoate decarboxylase (OPHBDC), EC 4.1.1.98
   3-Octaprenyl-4-hydroxybenzoate + H+ => 2-Octaprenylphenol + CO2  (cytosol)
   Genes: k141_160_164 or k141_202_260 or k141_80_72 or (k141_160_164 and k141_80_72)
   Rhea 27778, 27779; KEGG R04986; MetaNetX MNXR102201

55. 2-Octaprenylphenol hydroxylase (OPHHX)
   2-Octaprenylphenol + 0.5 O2 => 2-Octaprenyl-6-hydroxyphenol  (cytosol)
   Genes: k141_80_66
   MetaNetX MNXR102203

56. 2-Octaprenylphenol hydroxylase (NADPH) (OPHHXy)
   2-Octaprenylphenol + H+ + NADPH + O2 => 2-Octaprenyl-6-hydroxyphenol + H2O + NADP+  (cytosol)
   Genes: k141_202_80

57. Undecaprenyl diphosphate synthase (UDCPDPS), EC 2.5.1.31
   Farnesyl diphosphate + 8 Isopentenyl diphosphate + H+ => 8 Diphosphate + Undecaprenyl diphosphate  (cytosol)
   Genes: k141_186_285 or (k141_122_170 and k141_186_285)
   MetaNetX MNXR105043

58. Isopentenyl-diphosphate D-isomerase (IPDDI), EC 5.3.3.2
   Isopentenyl diphosphate <=> Dimethylallyl diphosphate  (cytosol)
   Genes: k141_202_96 or k141_42_60
   Rhea 23284, 23285; KEGG R01123; MetaNetX MNXR100796

59. 1-hydroxy-2-methyl-2-(E)-butenyl 4-diphosphate reductase (ipdp) (IPDPS), EC 1.17.1.2
   1-hydroxy-2-methyl-2-(E)-butenyl 4-diphosphate + H+ + NADH => H2O + Isopentenyl diphosphate + NAD+  (cytosol)
   Genes: k141_140_23 or k141_186_145
   MetaNetX MNXR100874

60. Pyridoxine 5'-phosphate synthase (PDX5PS)
   1-deoxy-D-xylulose 5-phosphate + NAD+ + O-Phospho-4-hydroxy-L-threonine => CO2 + 2 H2O + H+ + NADH + Pyridoxine 5'-phosphate + Phosphate  (cytosol)
   Genes: k141_186_169 or (k141_186_169 and k141_2_116)
   MetaNetX MNXR102439

61. Pyridoxine 5'-phosphate oxidase (PDX5POi), EC 1.4.3.5
   O2 + Pyridoxine 5'-phosphate => Hydrogen peroxide + Pyridoxal 5'-phosphate  (cytosol)
   Genes: k141_149_360
   Rhea 15149, 15150; KEGG R00278; MetaNetX MNXR102438

62. D-alanine transaminase (ALATA_D2)
   D-Alanine + Pyridoxal 5'-phosphate => Pyridoxamine 5'-phosphate + Pyruvate  (cytosol)
   Genes: k141_2_103 or k141_40_24 or (k141_2_103 and k141_40_24)
   Rhea 28562, 28563; KEGG R01147; MetaNetX MNXR95697

63. Pyridoxamine 5'-phosphate oxidase (PYAM5PO), EC 1.4.3.5
   H2O + O2 + Pyridoxamine 5'-phosphate => Hydrogen peroxide + Ammonium + Pyridoxal 5'-phosphate  (cytosol)
   Genes: k141_149_360
   Rhea 15817, 15818; KEGG R00277; MetaNetX MNXR103355

64. Alanine transaminase (ALATA_L2)
   L-Alanine + Pyridoxal 5'-phosphate => Pyridoxamine 5'-phosphate + Pyruvate  (cytosol)
   Genes: k141_2_103 or k141_40_24 or (k141_2_103 and k141_40_24)
   Rhea 30023, 30024; MetaNetX MNXR95699

65. Pyridoxal 5-phosphate phosphatase (PYDXPP), EC 3.1.3.74
   H2O + Pyridoxal 5'-phosphate => Phosphate + Pyridoxal  (cytosol)
   Genes: k141_120_159 or k141_38_126 or k141_38_40 or k141_80_57
   Rhea 20533, 20534; KEGG R00173; MetaNetX MNXR103368

66. Pyridoxal kinase (PYDXK), EC 2.7.1.35
   ATP + Pyridoxal => ADP + H+ + Pyridoxal 5'-phosphate  (cytosol)
   Genes: k141_149_362 or k141_160_81
   Rhea 10224, 10225; KEGG R00174; MetaNetX MNXR103361

67. Pyridoxine 5-phosphate phosphatase (PDXPP), EC 3.1.3.74
   H2O + Pyridoxine 5'-phosphate => Phosphate + Pyridoxine  (cytosol)
   Genes: k141_38_40
   Rhea 25112, 25113; KEGG R01911; MetaNetX MNXR102440

68. Pyridoxine kinase (PYDXNK), EC 2.7.1.35
   ATP + Pyridoxine => ADP + H+ + Pyridoxine 5'-phosphate  (cytosol)
   Genes: k141_149_362 or k141_160_81
   Rhea 25108, 25109; KEGG R01909; MetaNetX MNXR103362

69. Thiazole phosphate synthesis (THZPSN)
   ATP + L-Cysteine + 1-deoxy-D-xylulose 5-phosphate + L-Tyrosine => 4-Hydroxy-benzyl alcohol + 4-Methyl-5-(2-phosphoethyl)-thiazole + L-Alanine + AMP + CO2 + H2O + H+ + Diphosphate  (cytosol)
   Genes: k141_120_129 or k141_149_319 or k141_172_17 or k141_2_82 or k141_40_74 or (k141_120_136 and k141_172_15) or (k141_149_319 and k141_172_15) or (k141_149_319 and k141_40_74) or (k141_172_15 and k141_2_82) or (k141_2_82 and k141_40_74) or (k141_120_136 and k141_172_17 and k141_2_82) or (k141_120_136 and k141_120_137 and k141_172_15 and k141_172_17 and k141_172_18) or (k141_120_136 and k141_172_15 and k141_172_17 and k141_172_18 and k141_2_82) or (k141_120_136 and k141_172_15 and k141_172_16 and k141_172_17 and k141_172_18 and k141_2_82)
   MetaNetX MNXR104858

70. Thiamine-phosphate diphosphorylase (TMPPP), EC 2.5.1.3
   2-Methyl-4-amino-5-hydroxymethylpyrimidine diphosphate + 4-Methyl-5-(2-phosphoethyl)-thiazole + H+ => Diphosphate + Thiamin monophosphate  (cytosol)
   Genes: k141_172_14 or k141_206_150
   Rhea 22328, 22329; KEGG R03223; MetaNetX MNXR104908

71. Thiamine-phosphate kinase (TMPK), EC 2.7.4.16
   ATP + Thiamin monophosphate => ADP + Thiamine diphosphate  (cytosol)
   Genes: k141_120_129 or k141_120_136
   Rhea 15913, 15914; KEGG R00617; MetaNetX MNXR104907

72. Thiamin pyrophosphatase (TDP), EC 3.6.1.-, 3.6.1.15
   H2O + Thiamine diphosphate => H+ + Phosphate + Thiamin monophosphate  (cytosol)
   Genes: k141_202_24 or k141_30_12
   Rhea 27998, 27999; KEGG R00615; MetaNetX MNXR104756

73. Biotin synthase (ala-L producing) (BTS2)
   L-Cysteine + Dethiobiotin <=> L-Alanine + Biotin + 2 H+  (cytosol)
   Genes: k141_38_31
   MetaNetX MNXR96341

74. Biotin synthase (BTS3r), EC 2.8.1.6
   Dethiobiotin + 2 Sulfur <=> Biotin + Hydrogen sulfide  (cytosol)
   Genes: k141_38_31
   MetaNetX MNXR138148

75. 2-succinyl-5-enolpyruvyl-6-hydroxy-3-cyclohexene-1-carboxylate synthase (SEPHCHCS), EC 2.2.1.9
   2-Oxoglutarate + H+ + Isochorismate => 2-succinyl-5-enolpyruvyl-6-hydroxy-3-cyclohexene-1-carboxylate + CO2  (cytosol)
   Genes: k141_160_208
   Rhea 25593, 25594; KEGG R08165; MetaNetX MNXR104329

76. 2-succinyl-6-hydroxy-2,4-cyclohexadiene 1-carboxylate synthase (SHCHCS3), EC 4.2.99.20
   2-succinyl-5-enolpyruvyl-6-hydroxy-3-cyclohexene-1-carboxylate => 2-Succinyl-6-hydroxy-2,4-cyclohexadiene-1-carboxylate + Pyruvate  (cytosol)
   Genes: k141_160_208 or k141_160_209
   Rhea 25597, 25598; KEGG R08166; MetaNetX MNXR111742

77. 4-Hydroxy-L-threonine synthase (4HTHRS), EC 4.2.3.1
   H2O + O-Phospho-4-hydroxy-L-threonine => 4-Hydroxy-L-threonine + Phosphate  (cytosol)
   Genes: k141_186_121
   Rhea 30659, 30660; KEGG R05086; MetaNetX MNXR95024

78. 4-Hydroxy-L-threonine kinase (4HTHRK), EC 2.7.1
   4-Hydroxy-L-threonine + ATP => ADP + H+ + O-Phospho-4-hydroxy-L-threonine  (cytosol)
   Genes: k141_186_120
   Rhea 28787, 28788; MetaNetX MNXR95023

79. 4-amino-4-deoxychorismate synthase (ADCS), EC 2.6.1.85
   Chorismate + L-Glutamine => 4-amino-4-deoxychorismate + L-Glutamate  (cytosol)
   Genes: k141_149_188 or k141_43_191 or (k141_149_188 and k141_43_191)
   Rhea 11672, 11673; KEGG R01716; MetaNetX MNXR95440

80. 4-aminobenzoate synthase (ADCL), EC 4.1.3.38
   4-amino-4-deoxychorismate => 4-Aminobenzoate + H+ + Pyruvate  (cytosol)
   Genes: k141_149_188 or k141_195_160 or k141_43_191 or k141_72_1 or k141_72_2
   Rhea 16201, 16202; KEGG R05553; MetaNetX MNXR95436

81. Adenosyl cobinamide kinase (ADOCBIK), EC 2.7.1.156
   Adenosyl cobinamide + ATP => Adenosyl cobinamide phosphate + ADP + H+  (cytosol)
   Genes: k141_149_5 or k141_72_11
   KEGG R05221; MetaNetX MNXR95465

82. 4-amino-2-methyl-5-phosphomethylpyrimidine synthetase (AMPMS2)
   5-amino-1-(5-phospho-D-ribosyl)imidazole + H2O + NAD+ => 4-Amino-2-methyl-5-phosphomethylpyrimidine + 2 Formate + 3 H+ + NADH  (cytosol)
   Genes: k141_172_13
   MetaNetX MNXR142626

83. Phosphomethylpyrimidine kinase (PMPK), EC 2.7.4.7
   4-Amino-2-methyl-5-phosphomethylpyrimidine + ATP => 2-Methyl-4-amino-5-hydroxymethylpyrimidine diphosphate + ADP  (cytosol)
   Genes: k141_206_150
   MetaNetX MNXR143305

84. 2-Methyl-4-amino-5-hydroxymethylpyrimidine diphosphatase (2MAHMP)
   2-Methyl-4-amino-5-hydroxymethylpyrimidine diphosphate + H2O => 4-Amino-2-methyl-5-phosphomethylpyrimidine + H+ + Phosphate  (cytosol)
   Genes: k141_120_159 or k141_30_12
   MetaNetX MNXR142616

85. Aspartate 1-decarboxylase (ASP1DC), EC 4.1.1.11, 4.1.1.15
   L-Aspartate + H+ => Beta-Alanine + CO2  (cytosol)
   Genes: k141_186_244 or k141_4_1
   Rhea 19497, 19498; KEGG R00489; MetaNetX MNXR96077

86. Pantothenate synthase (PANTS), EC 6.3.2.1
   Beta-Alanine + ATP + (R)-Pantoate => AMP + H+ + (R)-Pantothenate + Diphosphate  (cytosol)
   Genes: k141_186_247
   Rhea 10912, 10913; KEGG R02473; MetaNetX MNXR102345

87. Pantothenate kinase (PNTK), EC 2.7.1.33
   ATP + (R)-Pantothenate => D-4'-Phosphopantothenate + ADP + H+  (cytosol)
   Genes: k141_97_2
   Rhea 16373, 16374; KEGG R03018; MetaNetX MNXR103050

88. Phosphopantothenate-cysteine ligase (PPNCL2), EC 6.3.2.5
   D-4'-Phosphopantothenate + CTP + L-Cysteine => N-((R)-4-Phosphopantothenoyl)-L-cysteine + CMP + H+ + Diphosphate  (cytosol)
   Genes: k141_94_18
   Rhea 19397, 19398; KEGG R04231; MetaNetX MNXR103119

89. Phosphopantothenoylcysteine decarboxylase (PPCDC), EC 4.1.1.36
   N-((R)-4-Phosphopantothenoyl)-L-cysteine + H+ => CO2 + Pantetheine 4'-phosphate  (cytosol)
   Genes: k141_94_18
   Rhea 16793, 16794; KEGG R03269; MetaNetX MNXR103098

90. Pantetheine-phosphate adenylyltransferase (PTPATi), EC 2.7.7.3
   ATP + H+ + Pantetheine 4'-phosphate => Dephospho-CoA + Diphosphate  (cytosol)
   Genes: k141_94_23
   Rhea 19801, 19802; KEGG R03035; MetaNetX MNXR95892

91. Dephospho-CoA kinase (DPCOAK), EC 2.7.1.24
   ATP + Dephospho-CoA => ADP + CoA + H+  (cytosol)
   Genes: k141_186_217
   Rhea 18245, 18246; KEGG R00130; MetaNetX MNXR97762

92. L-aspartate oxidase (ASPO3)
   L-Aspartate + Ubiquinone-8 => H+ + Iminoaspartate + Ubiquinol-8  (cytosol)
   Genes: k141_2_126
   Rhea 28683, 28684; MetaNetX MNXR96091

93. L-aspartate oxidase (ASPO5), EC 1.5.99
   L-Aspartate + Fumarate => H+ + Iminoaspartate + Succinate  (cytosol)
   Genes: k141_2_126
   Rhea 30043, 30044; MetaNetX MNXR96093

94. L-aspartate oxidase (ASPO6), EC 1.4.3.16
   L-Aspartate + O2 => Hydrogen peroxide + H+ + Iminoaspartate  (cytosol)
   Genes: k141_2_126
   Rhea 25876, 25877; KEGG R00481; MetaNetX MNXR96094

95. Biotin synthase (BTS4), EC 2.8.1.6
   S-Adenosyl-L-methionine + Dethiobiotin + Sulfur => Biotin + 5'-Deoxyadenosine + H+ + L-Methionine  (cytosol)
   Genes: k141_38_31
   MetaNetX MNXR138149

96. Chorismate pyruvate lyase (CHRPL), EC 4.1.3.40
   Chorismate => 4-Hydroxybenzoate + Pyruvate  (cytosol)
   Genes: k141_195_160 or k141_72_1
   Rhea 16505, 16506; KEGG R01302; MetaNetX MNXR96711

97. Cob I yrinate a c diamide adenosyltransferase 1 (COB1NDAAT1)
   ATP + Cob-I-yrinate-a-c-diamide + H+ <=> Adenosyl-cobyrinate-a-c-diamide + Inorganic triphosphate  (cytosol)
   Genes: k141_28_16
   MetaNetX MNXR96816

98. Cob I yrinate a c diamide adenosyltransferase 2 (COB1NDAAT2)
   ATP + Cob-I-yrinate-a-c-diamide + H2O => Adenosyl-cobyrinate-a-c-diamide + Phosphate + Diphosphate  (cytosol)
   Genes: k141_160_50
   MetaNetX MNXR96817

99. 3,4-Dihydroxy-2-butanone-4-phosphate synthase (DB4PS), EC 4.1.99.12
   D-Ribulose 5-phosphate => 3,4-dihydroxy-2-butanone 4-phosphate + Formate  (cytosol)
   Genes: k141_122_37 or k141_28_25
   KEGG R07281; MetaNetX MNXR97178

100. Riboflavin synthase (RBFSa), EC 2.5.1.78, 2.5.1.9
   4-(1-D-Ribitylamino)-5-aminouracil + 3,4-dihydroxy-2-butanone 4-phosphate => 6,7-Dimethyl-8-(1-D-ribityl)lumazine + 2 H2O + Phosphate  (cytosol)
   Genes: k141_120_127 or k141_149_335 or (k141_120_127 and k141_149_335)
   KEGG R04457; MetaNetX MNXR97501

101. Riboflavin synthase (RBFSb), EC 2.5.1.9
   2 6,7-Dimethyl-8-(1-D-ribityl)lumazine => 4-(1-D-Ribitylamino)-5-aminouracil + Riboflavin C17H20N4O6  (cytosol)
   Genes: k141_120_127 or k141_149_335 or (k141_120_127 and k141_149_335)
   Rhea 20772, 20773; KEGG R00066; MetaNetX MNXR103430

102. Flavin reductase (FLVR), EC 1.5.1.30, 1.5.1.41
   H+ + NADPH + Riboflavin C17H20N4O6 => NADP+ + Reduced riboflavin  (cytosol)
   Genes: k141_80_73 or (k141_202_234 and k141_202_235)
   Rhea 19377, 19378; KEGG R05707; MetaNetX MNXR99601

103. Flavin reductase (NAD) (FLVRx), EC 1.5.1.36, 1.5.1.41
   H+ + NADH + Riboflavin C17H20N4O6 => NAD+ + Reduced riboflavin  (cytosol)
   Genes: k141_120_12 or k141_80_73
   Rhea 31455, 31456; KEGG R09750; MetaNetX MNXR99602

104. Riboflavin kinase (RBFK), EC 2.7.1.26
   ATP + Riboflavin C17H20N4O6 => ADP + FMN C17H19N4O9P + H+  (cytosol)
   Genes: k141_186_141
   Rhea 14357, 14358; KEGG R00549; MetaNetX MNXR103429

105. FMN adenylyltransferase (FMNAT), EC 2.7.7.2
   ATP + FMN C17H19N4O9P + H+ => FAD + Diphosphate  (cytosol)
   Genes: k141_186_141
   Rhea 17237, 17238; KEGG R00161; MetaNetX MNXR95501

106. FMN reductase (FMNRx), EC 1.5.1.-, 1.5.1.36, 1.5.1.39, 1.5.1.41, 1.5.1.42
   FMN C17H19N4O9P + H+ + NADH => Reduced FMN + NAD+  (cytosol)
   Genes: k141_120_12 or k141_128_91 or k141_190_123 or k141_80_73
   Rhea 21620, 21621; KEGG R05705; MetaNetX MNXR99607

107. FMN reductase (FMNRx2), EC 1.5.1.-, 1.5.1.38, 1.5.1.39
   FMN C17H19N4O9P + H+ + NADPH => Reduced FMN + NADP+  (cytosol)
   Genes: k141_190_123 or k141_80_73 or (k141_202_234 and k141_202_235)
   Rhea 21624, 21625; KEGG R05706; MetaNetX MNXR99597

108. 2,3-dihydroxybenzoylserine hydrolase (DHBSH)
   2,3-dihydroxybenzoylserine + H2O => 2,3-Dihydroxybenzoate + L-Serine  (cytosol)
   MetaNetX MNXR97370

109. 2,3-dihydro-2,3-dihydroxybenzoate dehydrogenase (DHBD), EC 1.3.1.28
   2,3-Dihydro-2,3-dihydroxybenzoate + NAD+ <=> 2,3-Dihydroxybenzoate + H+ + NADH  (cytosol)
   Genes: k141_162_3 or k141_187_15
   Rhea 23824, 23825; KEGG R01505; MetaNetX MNXR97368

110. 2,3-dihydroxybenzoate adenylate synthase (DHBS), EC 2.7.7.58
   2,3-Dihydroxybenzoate + ATP + H+ => (2,3-Dihydroxybenzoyl)adenylate + Diphosphate  (cytosol)
   Genes: k141_187_13
   Rhea 20229, 20230; KEGG R01504; MetaNetX MNXR97369

111. Enterochelin synthase (ENTCS)
   3 (2,3-Dihydroxybenzoyl)adenylate + 3 L-seryl-AMP => 6 AMP + Enterochelin + 10 H+  (cytosol)
   Genes: k141_187_1
   Rhea 28566, 28567; MetaNetX MNXR97933

112. (L-seryl)adenylate synthase (SERASr)
   ATP + H+ + L-Serine <=> Diphosphate + L-seryl-AMP  (cytosol)
   Genes: k141_187_5
   Rhea 28570, 28571; MetaNetX MNXR104332

113. Dihydromonapterin reductase (DHMPTR)
   Dihydromonapterin + H+ + NADPH => NADP+ + Tetrahydromonapterin  (cytosol)
   Genes: k141_16_6
   MetaNetX MNXR97405

114. DTBTST
   2 S-Adenosyl-L-methionine + Dethiobiotin + Sulfur => Biotin + 2 5'-Deoxyadenosine + 2 L-Methionine  (cytosol)
   Genes: k141_38_31

115. 1-Deoxy-D-xylulose kinase (DXYLK), EC 2.7.1
   ATP + 1-deoxy-D-xylulose => ADP + 1-deoxy-D-xylulose 5-phosphate + H+  (cytosol)
   Genes: k141_42_19
   Rhea 27990, 27991; MetaNetX MNXR97832

116. Erythrose 4-phosphate dehydrogenase (E4PD), EC 1.2.1.72
   D-Erythrose 4-phosphate + H2O + NAD+ <=> 4-Phospho-D-erythronate + 2 H+ + NADH  (cytosol)
   Genes: k141_149_221 or k141_202_56
   Rhea 12056, 12057; KEGG R01825; MetaNetX MNXR97842

117. Erythronate 4-phosphate (4per) dehydrogenase (PERD), EC 1.1.1.290
   4-Phospho-D-erythronate + NAD+ <=> H+ + NADH + 2-Oxo-3-hydroxy-4-phosphobutanoate  (cytosol)
   Genes: k141_160_155 or k141_202_74
   Rhea 18829, 18830; KEGG R04210; MetaNetX MNXR102495

118. FAD reductase (FADRx), EC 1.5.1.36, 1.5.1.37, 1.5.1.45
   FAD + H+ + NADH => FADH2 + NAD+  (cytosol)
   Genes: k141_80_73
   Rhea 30147, 30148; KEGG R09748; MetaNetX MNXR99215

119. FAD reductase (FADRx2), EC 1.5.1.30, 1.5.1.45
   FAD + H+ + NADPH => FADH2 + NADP+  (cytosol)
   Genes: k141_202_234 and k141_202_235
   Rhea 30151, 30152; KEGG R09520; MetaNetX MNXR99216

120. GDP diphosphokinase (GDPDPK), EC 2.7.6.5
   ATP + GDP => AMP + H+ + Guanosine 3',5'-bis(diphosphate)  (cytosol)
   Genes: k141_202_214 or k141_94_7
   Rhea 28098, 28099; MetaNetX MNXR100088

121. Guanosine-3',5'-bis(diphosphate) 3'-diphosphatase (PPGPPDP), EC 3.1.7.2
   H2O + Guanosine 3',5'-bis(diphosphate) => GDP + Diphosphate  (cytosol)
   Genes: k141_202_215 or k141_94_7
   Rhea 14253, 14254; KEGG R00336; MetaNetX MNXR103109

122. Glutathione hydralase (periplasmic) (GTHRDHpp), EC 3.4.19.13
   Reduced glutathione + H2O => Cys Gly + L-Glutamate  (periplasm)
   Genes: k141_43_107
   Rhea 28807, 28808; KEGG R00494; MetaNetX MNXR100136

123. GTP cyclohydrolase I (GTPCI), EC 3.5.4.16
   GTP + H2O => 2-Amino-4-hydroxy-6-(erythro-1,2,3-trihydroxypropyl)dihydropteridine triphosphate + Formate + H+  (cytosol)
   Genes: k141_186_255 or k141_206_98
   Rhea 17473, 17474; KEGG R00424; MetaNetX MNXR100453

124. Dihydroneopterin triphosphate pyrophosphatase (DNTPPA), EC 3.6.1.67
   2-Amino-4-hydroxy-6-(erythro-1,2,3-trihydroxypropyl)dihydropteridine triphosphate + H2O => Dihydroneopterin monophosphate + H+ + Diphosphate  (cytosol)
   Genes: k141_120_195 or k141_149_132 or k141_149_240 or k141_186_214 or k141_202_171 or k141_80_53
   Rhea 25302, 25303; KEGG R04638; MetaNetX MNXR97680

125. Dihydroneopterin monophosphate dephosphorylase (DNMPPA), EC 3.6.1.-
   Dihydroneopterin monophosphate + H2O => Dihydroneopterin + Phosphate  (cytosol)
   Genes: k141_120_195 or k141_120_95 or k141_149_132 or k141_202_171 or k141_43_28 or k141_80_53
   Rhea 25306, 25307; KEGG R04621; MetaNetX MNXR126238

126. Dihydroneopterin aldolase reversible (DHNPA2r), EC 4.1.2.25
   Dihydroneopterin <=> 6-hydroxymethyl dihydropterin + Glycolaldehyde  (cytosol)
   Genes: k141_122_48 or k141_128_117
   Rhea 10540, 10541; KEGG R03504; MetaNetX MNXR125603

127. 6-hydroxymethyl-dihydropterin pyrophosphokinase (HPPK2), EC 2.7.6.3
   6-hydroxymethyl dihydropterin + ATP => 6-hydroxymethyl-dihydropterin pyrophosphate + AMP + H+  (cytosol)
   Genes: k141_122_160 or k141_186_255
   Rhea 11412, 11413; KEGG R03503; MetaNetX MNXR100694

128. GTP cyclohydrolase II (25drapp) (GTPCII2), EC 3.5.4.25
   GTP + 3 H2O => 2,5-Diamino-6-(ribosylamino)-4-(3H)-pyrimidinone 5'-phosphate + Formate + 2 H+ + Diphosphate  (cytosol)
   Genes: k141_122_37 or k141_28_25
   Rhea 23704, 23705; KEGG R00425; MetaNetX MNXR100455

129. Diaminohydroxyphosphoribosylaminopryrimidine deaminase (25drapp) (DHPPDA2), EC 3.5.4.26
   2,5-Diamino-6-(ribosylamino)-4-(3H)-pyrimidinone 5'-phosphate + H2O + H+ => 5-Amino-6-(5'-phosphoribosylamino)uracil + Ammonium  (cytosol)
   Genes: k141_120_126
   Rhea 21868, 21869; KEGG R03459; MetaNetX MNXR97435

130. 5-amino-6-(5-phosphoribosylamino)uracil reductase (APRAUR), EC 1.1.1.193
   5-Amino-6-(5'-phosphoribosylamino)uracil + H+ + NADPH => 5-Amino-6-(5'-phosphoribitylamino)uracil + NADP+  (cytosol)
   Genes: k141_120_126
   Rhea 17845, 17846; KEGG R03458; MetaNetX MNXR95898

131. Pyrimidine phosphatase (PMDPHT), EC 3.1.3.-, 3.1.3.104
   5-Amino-6-(5'-phosphoribitylamino)uracil + H2O => 4-(1-D-Ribitylamino)-5-aminouracil + Phosphate  (cytosol)
   Genes: k141_120_127 or k141_195_189 or k141_40_54 or k141_80_42
   Rhea 25197, 25198; KEGG R07280; MetaNetX MNXR96145

132. GTP diphosphokinase (GTPDPK), EC 2.7.6.5
   ATP + GTP => AMP + Guanosine 3'-diphosphate 5'-triphosphate + H+  (cytosol)
   Genes: k141_202_214 or k141_94_7
   Rhea 22088, 22089; KEGG R00429; MetaNetX MNXR100457

133. Guanosine 3'-diphosphate 5'-triphosphate 3'-diphosphatase (GDPTPDP), EC 3.1.7.2
   Guanosine 3'-diphosphate 5'-triphosphate + H2O => GTP + Diphosphate  (cytosol)
   Genes: k141_202_215 or k141_94_7
   Rhea 33055, 33056; MetaNetX MNXR100094

134. Guanosine-5'-triphosphate,3'-diphosphate diphosphatase (GTPDPDP), EC 3.6.1.11, 3.6.1.40
   Guanosine 3'-diphosphate 5'-triphosphate + H2O => H+ + Phosphate + Guanosine 3',5'-bis(diphosphate)  (cytosol)
   Genes: k141_160_6 or k141_80_13
   Rhea 13073, 13074; KEGG R03409; MetaNetX MNXR100099

135. Hydroxyethylthiazole kinase (HETZK), EC 2.7.1.50
   4-Methyl-5-(2-hydroxyethyl)-thiazole + ATP => 4-Methyl-5-(2-phosphoethyl)-thiazole + ADP + H+  (cytosol)
   Genes: k141_120_137 or k141_206_149
   Rhea 24212, 24213; KEGG R04448; MetaNetX MNXR100611

136. Hydroxymethylpyrimidine kinase (ATP) (HMPK1), EC 2.7.1.49
   4-Amino-5-hydroxymethyl-2-methylpyrimidine + ATP => 4-Amino-2-methyl-5-phosphomethylpyrimidine + ADP + H+  (cytosol)
   Genes: k141_149_362 or k141_160_81 or k141_160_86 or k141_206_150
   MetaNetX MNXR143164

137. Isochorismate synthase (ICHORS), EC 5.4.4.2
   Chorismate <=> Isochorismate  (cytosol)
   Genes: k141_160_207 or k141_187_12
   Rhea 18985, 18986; KEGG R01717; MetaNetX MNXR100784

138. Isochorismatase (ICHORT), EC 3.3.2.1
   H2O + Isochorismate => 2,3-Dihydro-2,3-dihydroxybenzoate + Pyruvate  (cytosol)
   Genes: k141_187_14
   Rhea 11112, 11113; KEGG R03037; MetaNetX MNXR100785

139. Lipoate-ATP adenylate transferase (LIPATPT), EC 2.7.7.63, 6.3.1.20
   ATP + Lipoate + H+ => Lipoyl-AMP + Diphosphate  (cytosol)
   Genes: k141_186_97
   Rhea 12913, 12914; KEGG R07770; MetaNetX MNXR101081

140. Lipoyl-adenylate protein ligase (LIPAMPL)
   Lipoyl-AMP => AMP + Lipoate (protein bound)  (cytosol)
   Genes: k141_186_97
   MetaNetX MNXR101080

141. L threonine kinase (LTHRK), EC 2.7.1.177
   ATP + L-Threonine => ADP + H+ + L-Threonine O-3-phosphate  (cytosol)
   Genes: k141_186_99
   Rhea 33707, 33708; KEGG R06531; MetaNetX MNXR101251

142. L threonine phosphate decarboxylase (THRPDC), EC 4.1.1.81
   H+ + L-Threonine O-3-phosphate => D-1-Aminopropan-2-ol O-phosphate + CO2  (cytosol)
   Genes: k141_170_10
   Rhea 11492, 11493; KEGG R06530; MetaNetX MNXR104843

143. 3-methyl-2-oxobutanoate hydroxymethyltransferase (MOHMT), EC 2.1.2.11
   3-Methyl-2-oxobutanoate + H2O + 5,10-Methylenetetrahydrofolate => 2-Dehydropantoate + 5,6,7,8-Tetrahydrofolate  (cytosol)
   Genes: k141_186_248
   Rhea 11824, 11825; KEGG R01226; MetaNetX MNXR101702

144. 2-dehydropantoate 2-reductase (DPR), EC 1.1.1.169
   2-Dehydropantoate + H+ + NADPH => NADP+ + (R)-Pantoate  (cytosol)
   Genes: k141_120_138 or k141_80_10
   Rhea 16233, 16234; KEGG R02472; MetaNetX MNXR97779

145. NAD diphosphatase (NADDP), EC 3.6.1.22, 3.6.1.9
   H2O + NAD+ => AMP + 2 H+ + NMN  (cytosol)
   Genes: k141_160_88 or k141_172_11
   Rhea 11800, 11801; KEGG R00103; MetaNetX MNXR101861

146. Nicotinamide-nucleotide adenylyltransferase (NMNAT), EC 2.7.7.1, 2.7.7.18
   ATP + H+ + NMN => NAD+ + Diphosphate  (cytosol)
   Genes: k141_186_101 or k141_187_57
   Rhea 21360, 21361; KEGG R00137; MetaNetX MNXR95841

147. Nicotinamide-nucleotide amidase (NMNDA), EC 3.5.1.42
   H2O + NMN => Ammonium + Nicotinate D-ribonucleotide  (cytosol)
   Genes: k141_202_300
   Rhea 12400, 12401; KEGG R02322; MetaNetX MNXR101969

148. NMN nucleosidase (NMNN), EC 3.2.2.14
   H2O + NMN => H+ + Nicotinamide + Alpha-D-Ribose 5-phosphate  (cytosol)
   Genes: k141_167_11
   MetaNetX MNXR101971

149. Nicotinamidase (NNAM), EC 3.5.1.19
   H2O + Nicotinamide => Nicotinate + Ammonium  (cytosol)
   Genes: k141_149_232 or k141_190_65
   Rhea 14545, 14546; KEGG R01268; MetaNetX MNXR101977

150. Nicotinic acid mononucleotide pyrophosphorylase (NAMNPP), EC 6.3.4.21
   ATP + H2O + Nicotinate + 5-Phospho-alpha-D-ribose 1-diphosphate => ADP + Nicotinate D-ribonucleotide + Phosphate + Diphosphate  (cytosol)
   Genes: k141_140_3
   Rhea 36163, 36164; KEGG R01724; MetaNetX MNXR101909

151. NAD kinase (NADK), EC 2.7.1.23
   ATP + NAD+ => ADP + H+ + NADP+  (cytosol)
   Genes: k141_69_38
   Rhea 18629, 18630; KEGG R00104; MetaNetX MNXR101882

152. NAD synthase (nh3) (NADS1), EC 6.3.1.5, 6.3.5.1
   ATP + Deamino-NAD+ + Ammonium => AMP + H+ + NAD+ + Diphosphate  (cytosol)
   Genes: k141_149_259
   Rhea 21188, 21189; KEGG R00189; MetaNetX MNXR101897

153. Nmn hydrolysis (NMNR), EC 3.1.3.-, 3.1.3.5
   H2O + NMN => Phosphate + N Ribosylnicotinamide  (extracellular space)
   Genes: k141_202_233
   Rhea 30815, 30816; KEGG R02323; MetaNetX MNXR101970

154. Pyridoxamine kinase (PYDAMK), EC 2.7.1.35
   ATP + Pyridoxamine => ADP + H+ + Pyridoxamine 5'-phosphate  (cytosol)
   Genes: k141_149_362 or k141_160_81
   Rhea 25104, 25105; KEGG R02493; MetaNetX MNXR103357

155. Ribosylnicotinamide kinase (RNMK), EC 2.7.1.22
   ATP + N Ribosylnicotinamide => ADP + H+ + NMN  (cytosol)
   Genes: k141_186_101
   Rhea 14017, 14018; KEGG R02324; MetaNetX MNXR104069

156. Thiamine kinase (TMK), EC 2.7.1.89
   ATP + Thiamin => ADP + H+ + Thiamin monophosphate  (cytosol)
   Genes: k141_72_11
   MetaNetX MNXR138875

157. Tyrosine lyase (TYRL), EC 4.1.99.19
   S-Adenosyl-L-methionine + NADPH + L-Tyrosine => P-Cresol + 5'-Deoxyadenosine + Dehydroglycine + H+ + L-Methionine + NADP+  (cytosol)
   Genes: k141_172_17
   Rhea 26361, 26362; MetaNetX MNXR104993

158. Fe(III) reduction (FE3Ri)
   FADH2 + 2 Iron (Fe3+) => FAD + 2 Fe2+ + 2 H+  (cytosol)
   Genes: k141_80_73
   Rhea 30155, 30156; MetaNetX MNXR99524

159. Iron-sulfur cluster repair (FESR)
   [3Fe-4S] damaged iron-sulfur cluster + Fe2+ => [4Fe-4S] iron-sulfur cluster  (cytosol)
   Genes: k141_111_59
   MetaNetX MNXR99587

160. Iron-sulfur cluster damage (nitrous oxide, spontaneous) (FESD2s)
   2 [4Fe-4S] iron-sulfur cluster + 2 H+ + 2 Nitric oxide => 2 [3Fe-4S] damaged iron-sulfur cluster + 2 Iron (Fe3+) + H2O + Nitrous oxide  (cytosol)
   Genes: none (spontaneous)
   MetaNetX MNXR99586